A KEGG organism pathway
Organism: Burkholderia thailandensis 2002721723 (Prokaryotes > Bacteria > Betaproteobacteria > Burkholderia) (part 2 of 2)
Genes are placed on KEGG's reference pathway by orthology. The organism may not use every step.

[Reaction sequence 14]
(1) L-Glutamate => gamma-L-Glutamyl-L-cysteine. ATP + L-Glutamate + L-Cysteine <=> ADP + Orthophosphate + gamma-L-Glutamyl-L-cysteine (R00894, EC 6.3.2.2). Catalysed by glutamate---cysteine ligase: gshA (BTQ_107), gshA (BTQ_430).
(2) gamma-L-Glutamyl-L-cysteine => Glutathione. ATP + gamma-L-Glutamyl-L-cysteine + Glycine <=> ADP + Orthophosphate + Glutathione (R00497, EC 6.3.2.3). Catalysed by glutathione synthase: gshB (BTQ_431).

[Reaction sequence 15 (genes listed for only part of it)]
(1) Malonyl-[acyl-carrier protein] => Malonyl-[acp] methyl ester. S-Adenosyl-L-methionine + Malonyl-[acyl-carrier protein] <=> S-Adenosyl-L-homocysteine + Malonyl-[acp] methyl ester (R09543, EC 2.1.1.197). Catalysed by malonyl-CoA O-methyltransferase: BTQ_445.
(2) Malonyl-[acp] methyl ester => 3-Ketoglutaryl-[acp] methyl ester. Malonyl-[acp] methyl ester + Malonyl-[acyl-carrier protein] <=> 3-Ketoglutaryl-[acp] methyl ester + CO2 + Acyl-carrier protein (R10115, EC 2.3.1.179). Catalysed by 3-oxoacyl-[acyl-carrier-protein] synthase II: fabF (BTQ_2200).
(3) 3-Ketoglutaryl-[acp] methyl ester => 3-Hydroxyglutaryl-[acp] methyl ester. 3-Ketoglutaryl-[acp] methyl ester + NADPH + H+ <=> 3-Hydroxyglutaryl-[acp] methyl ester + NADP+ (R10116, EC 1.1.1.100). Catalysed by 3-oxoacyl-[acyl-carrier protein] reductase: BTQ_1039, fabG (BTQ_2202), BTQ_3613, BTQ_4438, BTQ_4825, BTQ_893.
(4) 3-Hydroxyglutaryl-[acp] methyl ester => Enoylglutaryl-[acp] methyl ester. 3-Hydroxyglutaryl-[acp] methyl ester <=> Enoylglutaryl-[acp] methyl ester + H2O (R10117, EC 4.2.1.59). Catalysed by 3-hydroxyacyl-[acyl-carrier-protein] dehydratase: fabZ (BTQ_1872).
(5) Enoylglutaryl-[acp] methyl ester => Glutaryl-[acp] methyl ester. Enoylglutaryl-[acp] methyl ester + NADPH + H+ <=> Glutaryl-[acp] methyl ester + NADP+ (R10118, EC 1.3.1.10). Catalysed by enoyl-[acyl-carrier protein] reductase I: fabI (BTQ_1933), fabI (BTQ_4985).
(6) Glutaryl-[acp] methyl ester => 3-Ketopimeloyl-[acp] methyl ester. Glutaryl-[acp] methyl ester + Malonyl-[acyl-carrier protein] <=> 3-Ketopimeloyl-[acp] methyl ester + CO2 + Acyl-carrier protein (R10119, EC 2.3.1.179). Catalysed by 3-oxoacyl-[acyl-carrier-protein] synthase II: fabF.
(7) 3-Ketopimeloyl-[acp] methyl ester => 3-Hydroxypimeloyl-[acp] methyl ester. 3-Ketopimeloyl-[acp] methyl ester + NADPH + H+ <=> 3-Hydroxypimeloyl-[acp] methyl ester + NADP+ (R10120, EC 1.1.1.100). Catalysed by 3-oxoacyl-[acyl-carrier protein] reductase: BTQ_1039, fabG, BTQ_3613, BTQ_4438, BTQ_4825, BTQ_893.
(8) 3-Hydroxypimeloyl-[acp] methyl ester => Enoylpimeloyl-[acp] methyl ester. 3-Hydroxypimeloyl-[acp] methyl ester <=> Enoylpimeloyl-[acp] methyl ester + H2O (R10121, EC 4.2.1.59). Catalysed by 3-hydroxyacyl-[acyl-carrier-protein] dehydratase: fabZ.
(9) Enoylpimeloyl-[acp] methyl ester => Pimeloyl-[acyl-carrier protein] methyl ester. Enoylpimeloyl-[acp] methyl ester + NADPH + H+ <=> Pimeloyl-[acyl-carrier protein] methyl ester + NADP+ (R10122, EC 1.3.1.10). Catalysed by enoyl-[acyl-carrier protein] reductase I: fabI.
(10) Pimeloyl-[acyl-carrier protein] methyl ester => Pimeloyl-[acyl-carrier protein]. Reaction R09725. No gene is listed for this step.

[Reaction sequence 16 (genes listed for only part of it)]
(1) GTP => 2,5-Diamino-6-(5-phospho-D-ribosylamino)pyrimidin-4(3H)-one. GTP + 4 H2O <=> Formate + 2,5-Diamino-6-(5-phospho-D-ribosylamino)pyrimidin-4(3H)-one + 2 Orthophosphate (R00425, EC 3.5.4.25). Catalysed by GTP cyclohydrolase II: BTQ_4569, ribA (BTQ_4800); 3,4-dihydroxy 2-butanone 4-phosphate synthase / GTP cyclohydrolase II: ribB (BTQ_2390).
(2) 2,5-Diamino-6-(5-phospho-D-ribosylamino)pyrimidin-4(3H)-one => 5-Amino-6-(5'-phosphoribosylamino)uracil. 2,5-Diamino-6-(5-phospho-D-ribosylamino)pyrimidin-4(3H)-one + H2O <=> 5-Amino-6-(5'-phosphoribosylamino)uracil + Ammonia (R03459, EC 3.5.4.26). Catalysed by diaminohydroxyphosphoribosylaminopyrimidine deaminase / 5-amino-6-(5-phosphoribosylamino)uracil reductase: ribD (BTQ_2381), ribD (BTQ_4565).
(3) 5-Amino-6-(5'-phosphoribosylamino)uracil => 5-Amino-6-(5'-phospho-D-ribitylamino)uracil. 5-Amino-6-(5'-phospho-D-ribitylamino)uracil + NADP+ <=> 5-Amino-6-(5'-phosphoribosylamino)uracil + NADPH + H+ (R03458, EC 1.1.1.193). Catalysed by diaminohydroxyphosphoribosylaminopyrimidine deaminase / 5-amino-6-(5-phosphoribosylamino)uracil reductase: ribD.
(4) 5-Amino-6-(5'-phospho-D-ribitylamino)uracil => 5-Amino-6-(1-D-ribitylamino)uracil. Reaction R07280. No gene is listed for this step.
(5) New starting compound: D-Ribulose 5-phosphate => L-3,4-Dihydroxybutan-2-one 4-phosphate. D-Ribulose 5-phosphate <=> L-3,4-Dihydroxybutan-2-one 4-phosphate + Formate (R07281, EC 4.1.99.12). Catalysed by 3,4-dihydroxy 2-butanone 4-phosphate synthase: ribB (BTQ_616); 3,4-dihydroxy 2-butanone 4-phosphate synthase / GTP cyclohydrolase II: ribB.
(6) 5-Amino-6-(1-D-ribitylamino)uracil + L-3,4-Dihydroxybutan-2-one 4-phosphate => 6,7-Dimethyl-8-(D-ribityl)lumazine. 5-Amino-6-(1-D-ribitylamino)uracil + L-3,4-Dihydroxybutan-2-one 4-phosphate <=> 6,7-Dimethyl-8-(D-ribityl)lumazine + 2 H2O + Orthophosphate (R04457, EC 2.5.1.78). Catalysed by 6,7-dimethyl-8-ribityllumazine synthase: ribH (BTQ_2391).
(7) 6,7-Dimethyl-8-(D-ribityl)lumazine => Riboflavin. 2 6,7-Dimethyl-8-(D-ribityl)lumazine <=> Riboflavin + 5-Amino-6-(1-D-ribitylamino)uracil (R00066, EC 2.5.1.9). Catalysed by riboflavin synthase: ribE (BTQ_2382).
(8) Riboflavin => FMN. ATP + Riboflavin <=> ADP + FMN (R00549, EC 2.7.1.26). Catalysed by riboflavin kinase / FMN adenylyltransferase: ribF (BTQ_791).
(9) FMN => FAD. ATP + FMN <=> Diphosphate + FAD (R00161, EC 2.7.7.2). Catalysed by riboflavin kinase / FMN adenylyltransferase: ribF.

[Reaction sequence 17 (genes listed for only part of it)]
(1) L-Tryptophan => L-Formylkynurenine. L-Tryptophan + Oxygen <=> L-Formylkynurenine (R00678, EC 1.13.11.11). Catalysed by tryptophan 2,3-dioxygenase: kynA (BTQ_728).
(2) L-Formylkynurenine => L-Kynurenine. L-Formylkynurenine + H2O <=> Formate + L-Kynurenine (R01959, EC 3.5.1.9). Catalysed by arylformamidase: kynB (BTQ_730).
(3) L-Kynurenine => 3-Hydroxy-L-kynurenine. Reaction R01960. No gene is listed for this step.
(4) 3-Hydroxy-L-kynurenine => 3-Hydroxyanthranilate. 3-Hydroxy-L-kynurenine + H2O <=> 3-Hydroxyanthranilate + L-Alanine (R02668, EC 3.7.1.3). Catalysed by kynureninase: kynU (BTQ_729).
(5) 3-Hydroxyanthranilate => 2-Amino-3-carboxymuconate semialdehyde. Reaction R02665. No gene is listed for this step.
(6) 2-Amino-3-carboxymuconate semialdehyde => Quinolinate. Quinolinate + H2O <=> 2-Amino-3-carboxymuconate semialdehyde (R04293). Non-enzymatic.
(7) Quinolinate => Nicotinate D-ribonucleotide. Reaction R03348 (nadC), as in step 3 of reaction sequence 5.
(8) Nicotinate D-ribonucleotide => Deamino-NAD+. Reaction R03005 (BTQ_1034), as in step 4 of reaction sequence 5.
(9) Deamino-NAD+ => NAD+. Reaction R00189 (nadE), as in step 5 of reaction sequence 5. Alternatively: Reaction R00257 (nadE), as in step 5 of reaction sequence 5.

[Reaction sequence 18]
(1) L-Glutamine => Carbamoyl phosphate. 2 ATP + L-Glutamine + HCO3- + H2O <=> 2 ADP + Orthophosphate + L-Glutamate + Carbamoyl phosphate (R00575, EC 6.3.5.5). Catalysed by carbamoyl-phosphate synthase large subunit: carB (BTQ_1238); carbamoyl-phosphate synthase small subunit: carA (BTQ_1236).
(2) Carbamoyl phosphate => N-Carbamoyl-L-aspartate. Carbamoyl phosphate + L-Aspartate <=> Orthophosphate + N-Carbamoyl-L-aspartate (R01397, EC 2.1.3.2). Catalysed by aspartate carbamoyltransferase catalytic subunit: pyrB (BTQ_2457), pyrB (BTQ_4489).
(3) N-Carbamoyl-L-aspartate => (S)-Dihydroorotate. (S)-Dihydroorotate + H2O <=> N-Carbamoyl-L-aspartate (R01993, EC 3.5.2.3). Catalysed by dihydroorotase: pyrC (BTQ_2456), pyrC (BTQ_2701).
(4) (S)-Dihydroorotate => Orotate. (S)-Dihydroorotate + Quinone <=> Orotate + Hydroquinone (R01868, EC 1.3.5.2). Catalysed by dihydroorotate dehydrogenase: pyrD (BTQ_1510).
(5) Orotate + 5-Phospho-alpha-D-ribose 1-diphosphate => Orotidine 5'-phosphate. Orotidine 5'-phosphate + Diphosphate <=> Orotate + 5-Phospho-alpha-D-ribose 1-diphosphate (R01870, EC 2.4.2.10). Catalysed by orotate phosphoribosyltransferase: pyrE (BTQ_3048).
(6) Orotidine 5'-phosphate => UMP. Orotidine 5'-phosphate <=> UMP + CO2 (R00965, EC 4.1.1.23). Catalysed by orotidine-5'-phosphate decarboxylase: pyrF (BTQ_2746).

[Reaction sequence 19 (genes listed for only part of it)]
(1) Sulfur-carrier protein => Adenylyl-[sulfur-carrier protein]. Reaction R07459. No gene is listed for this step.
(2) Adenylyl-[sulfur-carrier protein] => Thiocarboxy-[sulfur-carrier protein]. Reaction R07461. No gene is listed for this step.
(3) New starting compound: Glycine => Iminoglycine. Glycine + Oxygen <=> Iminoglycine + Hydrogen peroxide (R07463, EC 1.4.3.19). Catalysed by glycine oxidase: BTQ_2943.
(4) 1-Deoxy-D-xylulose 5-phosphate + Iminoglycine + Thiocarboxy-[sulfur-carrier protein] => 2-[(2R,5Z)-2-Carboxy-4-methylthiazol-5(2H)-ylidene]ethyl phosphate. 1-Deoxy-D-xylulose 5-phosphate + Iminoglycine + Thiocarboxy-[sulfur-carrier protein] <=> 2-[(2R,5Z)-2-Carboxy-4-methylthiazol-5(2H)-ylidene]ethyl phosphate + Sulfur-carrier protein + 2 H2O (R10247, EC 2.8.1.10). Catalysed by thiazole synthase: BTQ_2941.
(5) 2-[(2R,5Z)-2-Carboxy-4-methylthiazol-5(2H)-ylidene]ethyl phosphate => 2-(2-Carboxy-4-methylthiazol-5-yl)ethyl phosphate. Reaction R09977. No gene is listed for this step.
(6) New starting compound: Aminoimidazole ribotide => 4-Amino-2-methyl-5-(phosphooxymethyl)pyrimidine. Aminoimidazole ribotide + S-Adenosyl-L-methionine <=> 4-Amino-2-methyl-5-(phosphooxymethyl)pyrimidine + 5'-Deoxyadenosine + L-Methionine + Formate + CO (R03472, EC 4.1.99.17). Catalysed by phosphomethylpyrimidine synthase: thiC (BTQ_1173).
(7) 4-Amino-2-methyl-5-(phosphooxymethyl)pyrimidine => 4-Amino-5-hydroxymethyl-2-methylpyrimidine diphosphate. ATP + 4-Amino-2-methyl-5-(phosphooxymethyl)pyrimidine <=> ADP + 4-Amino-5-hydroxymethyl-2-methylpyrimidine diphosphate (R04509, EC 2.7.4.7). Catalysed by hydroxymethylpyrimidine/phosphomethylpyrimidine kinase: thiD (BTQ_1905), BTQ_2463, thiD (BTQ_4589).
(8) 4-Amino-5-hydroxymethyl-2-methylpyrimidine diphosphate + 2-(2-Carboxy-4-methylthiazol-5-yl)ethyl phosphate => Thiamin monophosphate. 4-Amino-5-hydroxymethyl-2-methylpyrimidine diphosphate + 2-(2-Carboxy-4-methylthiazol-5-yl)ethyl phosphate <=> Thiamin monophosphate + Diphosphate + CO2 (R10712, EC 2.5.1.3). Catalysed by thiamine-phosphate pyrophosphorylase: thiE (BTQ_2940), BTQ_3877.
(9) Thiamin monophosphate => Thiamin diphosphate. ATP + Thiamin monophosphate <=> ADP + Thiamin diphosphate (R00617, EC 2.7.4.16). Catalysed by thiamine-monophosphate kinase: thiL (BTQ_2743).

[Reaction sequence 20 (genes listed for only part of it)]
(1) D-Erythrose 4-phosphate <=> 4-Phospho-D-erythronate. Reaction R01825. No gene is listed for this step.
(2) 4-Phospho-D-erythronate <=> 2-Oxo-3-hydroxy-4-phosphobutanoate. Reaction R04210. No gene is listed for this step.
(3) 2-Oxo-3-hydroxy-4-phosphobutanoate <=> O-Phospho-4-hydroxy-L-threonine. O-Phospho-4-hydroxy-L-threonine + 2-Oxoglutarate <=> 2-Oxo-3-hydroxy-4-phosphobutanoate + L-Glutamate (R05085, EC 2.6.1.52). Catalysed by phosphoserine aminotransferase: serC (BTQ_1944), serC (BTQ_2286).
(4) O-Phospho-4-hydroxy-L-threonine => 2-Amino-3-oxo-4-phosphonooxybutyrate. O-Phospho-4-hydroxy-L-threonine + NAD+ <=> 2-Amino-3-oxo-4-phosphonooxybutyrate + NADH + H+ (R05681, EC 1.1.1.262). Catalysed by 4-hydroxythreonine-4-phosphate dehydrogenase: pdxA (BTQ_598).
(5) 2-Amino-3-oxo-4-phosphonooxybutyrate => 3-Amino-2-oxopropyl phosphate. 2-Amino-3-oxo-4-phosphonooxybutyrate <=> 3-Amino-2-oxopropyl phosphate + CO2 (R07406, EC 1.1.1.262). Catalysed by 4-hydroxythreonine-4-phosphate dehydrogenase: pdxA.
(6) 3-Amino-2-oxopropyl phosphate => Pyridoxine phosphate. 3-Amino-2-oxopropyl phosphate + 1-Deoxy-D-xylulose 5-phosphate <=> Pyridoxine phosphate + Orthophosphate + 2 H2O (R05838, EC 2.6.99.2). Catalysed by pyridoxine 5-phosphate synthase: pdxJ (BTQ_2188).
(7) Pyridoxine phosphate => Pyridoxal phosphate. Pyridoxine phosphate + Oxygen <=> Hydrogen peroxide + Pyridoxal phosphate (R00278, EC 1.4.3.5). Catalysed by pyridoxamine 5'-phosphate oxidase: pdxH (BTQ_736).

[Reaction sequence 21 (genes listed for only part of it)]
(1) Tetrahydrofolate => 5,10-Methylenetetrahydrofolate. 5,10-Methylenetetrahydrofolate + Glycine + H2O <=> Tetrahydrofolate + L-Serine (R00945, EC 2.1.2.1). Catalysed by glycine hydroxymethyltransferase: BTQ_2555, glyA2 (BTQ_5152).
(2) 5,10-Methylenetetrahydrofolate <=> 5,10-Methenyltetrahydrofolate. 5,10-Methylenetetrahydrofolate + NADP+ <=> 5,10-Methenyltetrahydrofolate + NADPH (R01220, EC 1.5.1.5). Catalysed by methylenetetrahydrofolate dehydrogenase (NADP+) / methenyltetrahydrofolate cyclohydrolase: BTQ_2053.
(3) 5,10-Methenyltetrahydrofolate <=> 10-Formyltetrahydrofolate. 5,10-Methenyltetrahydrofolate + H2O <=> 10-Formyltetrahydrofolate + H+ (R01655, EC 3.5.4.9). Catalysed by methylenetetrahydrofolate dehydrogenase (NADP+) / methenyltetrahydrofolate cyclohydrolase: BTQ_2053.
(4) 10-Formyltetrahydrofolate => Tetrahydrofolate. Reaction R00943. No gene is listed for this step.

[Further reactions]
* Uroporphyrinogen III => Precorrin 2. 2 S-Adenosyl-L-methionine + Uroporphyrinogen III <=> 2 S-Adenosyl-L-homocysteine + Precorrin 2 (R03194, EC 2.1.1.107). Catalysed by uroporphyrin-III C-methyltransferase: cobA (BTQ_4451), cobA (BTQ_837); uroporphyrinogen III methyltransferase / synthase: BTQ_890.
* Sirohydrochlorin => Cobalt-sirohydrochlorin. Sirohydrochlorin + Cobalt ion <=> Cobalt-sirohydrochlorin + 2 H+ (R05807, EC 4.99.1.3). Catalysed by sirohydrochlorin cobaltochelatase: BTQ_838.
* Demethylmenaquinol => Menaquinol. Demethylmenaquinol + S-Adenosyl-L-methionine <=> Menaquinol + S-Adenosyl-L-homocysteine (R09736, EC 2.1.1.163). Catalysed by demethylmenaquinone methyltransferase / 2-methoxy-6-polyprenyl-1,4-benzoquinol methylase: BTQ_575.
* Coproporphyrin III => Fe-coproporphyrin III. Fe-coproporphyrin III + 2 H+ <=> Coproporphyrin III + Fe2+ (R11329, EC 4.99.1.9). Catalysed by protoporphyrin/coproporphyrin ferrochelatase: hemH.
* D-Glucose 1-phosphate => UDP-glucose. UTP + D-Glucose 1-phosphate <=> Diphosphate + UDP-glucose (R00289, EC 2.7.7.9). Catalysed by UTP--glucose-1-phosphate uridylyltransferase: galU (BTQ_1390), galU (BTQ_2571), galU (BTQ_3989).
* UDP-glucose => UDP-glucuronate. UDP-glucose + H2O + 2 NAD+ <=> UDP-glucuronate + 2 NADH + 2 H+ (R00286, EC 1.1.1.22). Catalysed by UDPglucose 6-dehydrogenase: BTQ_2278, BTQ_3838.
* Thiamin monophosphate => Thiamine. Thiamin monophosphate + H2O <=> Thiamine + Orthophosphate (R02135, EC 3.1.3.1). Catalysed by alkaline phosphatase: BTQ_354, BTQ_355.
* 3-Aminopropanal => beta-Alanine. 3-Aminopropanal + NAD+ + H2O <=> beta-Alanine + NADH + H+ (R00904, EC 1.2.1.3). Catalysed by aldehyde dehydrogenase (NAD+): BTQ_1648, BTQ_894.
* 8-Amino-7-(carboxyamino)nonanoate => Dethiobiotin. 8-Amino-7-(carboxyamino)nonanoate + ATP <=> Dethiobiotin + ADP + Orthophosphate (R12934, EC 6.3.3.3). Catalysed by dethiobiotin synthetase: bioD.
* Chorismate => 4-Amino-4-deoxychorismate. Chorismate + L-Glutamine <=> 4-Amino-4-deoxychorismate + L-Glutamate (R01716, EC 2.6.1.85). Catalysed by para-aminobenzoate synthetase / 4-amino-4-deoxychorismate lyase: pabB (BTQ_2624).
* 4-Amino-4-deoxychorismate => 4-Aminobenzoate. 4-Amino-4-deoxychorismate <=> 4-Aminobenzoate + Pyruvate (R05553, EC 4.1.3.38). Catalysed by para-aminobenzoate synthetase / 4-amino-4-deoxychorismate lyase: pabB.
* Phylloquinone => Phylloquinol. Phylloquinone + NADH + H+ <=> Phylloquinol + NAD+ (R03816, EC 1.6.5.2). Catalysed by NAD(P)H dehydrogenase (quinone): wrbA (BTQ_1405), BTQ_3050.
* Heme => Heme O. Heme + H2O + trans,trans-Farnesyl diphosphate <=> Heme O + Diphosphate (R07411, EC 2.5.1.141). Catalysed by heme o synthase: cyoE (BTQ_456).
* Heme O => Heme A. Heme O + H2O + 2 Acceptor <=> Heme A + 2 Reduced acceptor (R07412, EC 1.17.99.9). Catalysed by heme a synthase: BTQ_455.
* GTP => 7,8-Dihydroneopterin 3'-triphosphate. GTP + H2O <=> 7,8-Dihydroneopterin 3'-triphosphate + Formate (R00424, EC 3.5.4.16). Catalysed by GTP cyclohydrolase IA: folE; GTP cyclohydrolase IB: folE2.
* 7,8-Dihydroneopterin 3'-triphosphate => 6-Pyruvoyltetrahydropterin. 7,8-Dihydroneopterin 3'-triphosphate <=> 6-Pyruvoyltetrahydropterin + Triphosphate (R04286, EC 4.2.3.12). Catalysed by 6-pyruvoyltetrahydropterin/6-carboxytetrahydropterin synthase: queD (BTQ_165).
* 4-Methyl-5-(2-phosphooxyethyl)thiazole + 4-Amino-5-hydroxymethyl-2-methylpyrimidine diphosphate => Thiamin monophosphate. 4-Amino-5-hydroxymethyl-2-methylpyrimidine diphosphate + 4-Methyl-5-(2-phosphooxyethyl)thiazole <=> Diphosphate + Thiamin monophosphate (R03223, EC 2.5.1.3). Catalysed by thiamine-phosphate pyrophosphorylase: thiE, BTQ_3877.
* Menaquinone => Menaquinol. Menaquinone + H+ + NADH <=> Menaquinol + NAD+ (R02964, EC 1.6.5.2). Catalysed by NAD(P)H dehydrogenase (quinone): wrbA, BTQ_3050.
* NAD+ => NADP+. ATP + NAD+ <=> ADP + NADP+ (R00104, EC 2.7.1.23). Catalysed by NAD+ kinase: BTQ_2632.
* Dihydrofolate <=> Folate. Dihydrofolate + NAD+ <=> Folate + NADH + H+ (R02235, EC 1.5.1.3). Catalysed by dihydrofolate reductase: BTQ_2245.
* Folate => Tetrahydrofolate. Tetrahydrofolate + 2 NAD+ <=> Folate + 2 NADH + 2 H+ (R00937, EC 1.5.1.3). Catalysed by dihydrofolate reductase: BTQ_2245.
* Tetrahydrofolate <=> THF-L-glutamate. ATP + Tetrahydrofolate + L-Glutamate <=> ADP + Orthophosphate + THF-L-glutamate (R00942, EC 6.3.2.17). Catalysed by dihydrofolate synthase / folylpolyglutamate synthase: folC.
* Folate => Tetrahydrofolate. Tetrahydrofolate + 2 NADP+ <=> Folate + 2 NADPH + 2 H+ (R00940, EC 1.5.1.3). Catalysed by dihydrofolate reductase: BTQ_2245.
* Dihydrofolate <=> Folate. Dihydrofolate + NADP+ <=> Folate + NADPH + H+ (R02236, EC 1.5.1.3). Catalysed by dihydrofolate reductase: BTQ_2245.
* 4-Amino-5-hydroxymethyl-2-methylpyrimidine => 4-Amino-2-methyl-5-(phosphooxymethyl)pyrimidine. ATP + 4-Amino-5-hydroxymethyl-2-methylpyrimidine <=> ADP + 4-Amino-2-methyl-5-(phosphooxymethyl)pyrimidine (R03471, EC 2.7.1.49). Catalysed by hydroxymethylpyrimidine/phosphomethylpyrimidine kinase: thiD, BTQ_2463.
* 5-(2-Hydroxyethyl)-4-methylthiazole => 4-Methyl-5-(2-phosphooxyethyl)thiazole. ATP + 5-(2-Hydroxyethyl)-4-methylthiazole <=> ADP + 4-Methyl-5-(2-phosphooxyethyl)thiazole (R04448, EC 2.7.1.50). Catalysed by hydroxyethylthiazole kinase: BTQ_4555.
* Enzyme N6-(dihydrolipoyl)lysine <=> Enzyme N6-(lipoyl)lysine. Enzyme N6-(dihydrolipoyl)lysine + NAD+ <=> Enzyme N6-(lipoyl)lysine + NADH + H+ (R07618, EC 1.8.1.4). Catalysed by dihydrolipoyl dehydrogenase: lpdA (BTQ_1468), lpdA (BTQ_2048), lpdA (BTQ_5588).
* Pyridoxal <=> Pyridoxal phosphate. ATP + Pyridoxal <=> ADP + Pyridoxal phosphate (R00174, EC 2.7.1.35). Catalysed by pyridoxine kinase: BTQ_2152.
* L-Methionine => S-Adenosyl-L-methionine. Orthophosphate + Diphosphate + S-Adenosyl-L-methionine <=> ATP + L-Methionine + H2O (R00177, EC 2.5.1.6). Catalysed by S-adenosylmethionine synthetase: metK (BTQ_199).
* Nicotinamide => Nicotinate. Nicotinamide + H2O <=> Nicotinate + Ammonia (R01268, EC 3.5.1.19). Catalysed by nicotinamidase/pyrazinamidase: BTQ_1772.
* Nicotinate => Nicotinate D-ribonucleotide. Nicotinate D-ribonucleotide + Diphosphate + ADP + Orthophosphate <=> Nicotinate + 5-Phospho-alpha-D-ribose 1-diphosphate + ATP + H2O + H+ (R01724, EC 6.3.4.21). Catalysed by nicotinate phosphoribosyltransferase: pncB (BTQ_2224), BTQ_645.
* Cob(I)alamin => Cobamide coenzyme. ATP + Cob(I)alamin <=> Triphosphate + Cobamide coenzyme (R01492, EC 2.5.1.17). Catalysed by cob(I)alamin adenosyltransferase: BTQ_2640.
* Biopterin => Tetrahydrobiopterin. Tetrahydrobiopterin + 2 NADP+ <=> Biopterin + 2 NADPH + 2 H+ (R01812, EC 1.5.1.33). Catalysed by pteridine reductase: BTQ_3331.
* Pyridoxine <=> Pyridoxine phosphate. ATP + Pyridoxine <=> ADP + Pyridoxine phosphate (R01909, EC 2.7.1.35). Catalysed by pyridoxine kinase: BTQ_2152.
* 3-(4-Hydroxyphenyl)pyruvate => Homogentisate. 3-(4-Hydroxyphenyl)pyruvate + Oxygen <=> Homogentisate + CO2 (R02521, EC 1.13.11.27). Catalysed by 4-hydroxyphenylpyruvate dioxygenase: hppD (BTQ_3044), BTQ_4508.
* L-Cysteine => [Enzyme]-S-sulfanylcysteine. [Enzyme]-cysteine + L-Cysteine <=> [Enzyme]-S-sulfanylcysteine + L-Alanine (R07460, EC 2.8.1.7). Catalysed by cysteine desulfurase: iscS (BTQ_2039).
* Reduced FMN => Dimethylbenzimidazole. Reduced FMN + Oxygen <=> Dimethylbenzimidazole + D-Erythrose 4-phosphate + H2O (R09083, EC 1.13.11.79). Catalysed by 5,6-dimethylbenzimidazole synthase: bluB (BTQ_2531).
* Biopterin => 7,8-Dihydrobiopterin. 7,8-Dihydrobiopterin + NADP+ <=> Biopterin + NADPH + H+ (R12644, EC 1.5.1.33). Catalysed by pteridine reductase: BTQ_3331.
* 7,8-Dihydrobiopterin => Tetrahydrobiopterin. Tetrahydrobiopterin + NADP+ <=> 7,8-Dihydrobiopterin + NADPH + H+ (R11765, EC 1.5.1.3, 1.5.1.33). Catalysed by dihydrofolate reductase: BTQ_2245; pteridine reductase: BTQ_3331.
* THF-polyglutamate <=> THF-polyglutamate. ATP + THF-polyglutamate(n) + L-Glutamate <=> ADP + Orthophosphate + THF-polyglutamate(n+1) (R04241, EC 6.3.2.17). Catalysed by dihydrofolate synthase / folylpolyglutamate synthase: folC.

[Other genes on the map]
* BTQ_2109: SCP-2 sterol transfer family protein [K24843]

Name of this pathway: Biosynthesis of cofactors - Burkholderia thailandensis 2002721723
KEGG pathway btq01240

[Modules complete in this genome]
* Tetrahydrofolate biosynthesis, GTP => THF (M00126)
* Adenine ribonucleotide biosynthesis, IMP => ADP,ATP (M00049)
* Pyrimidine ribonucleotide biosynthesis, UMP => UDP/UTP,CDP/CTP (M00052)
* NAD biosynthesis, aspartate => quinolinate => NAD (M00115)
* Ubiquinone biosynthesis, prokaryotes, chorismate (+ polyprenyl-PP) => ubiquinol (M00117)
* Glutathione biosynthesis, glutamate => glutathione (M00118)
* Pantothenate biosynthesis, valine/L-aspartate => pantothenate (M00119)
* Coenzyme A biosynthesis, pantothenate => CoA (M00120)
* Heme biosynthesis, plants and bacteria, glutamate => heme (M00121)
* Cobalamin biosynthesis, cobyrinate a,c-diamide => cobalamin (M00122)
* Biotin biosynthesis, pimeloyl-ACP/CoA => biotin (M00123)
* Lipoic acid biosynthesis, plants and bacteria, octanoyl-ACP => dihydrolipoyl-E2/H (M00881)
* Molybdenum cofactor biosynthesis, GTP => molybdenum cofactor (M00880)
* Ubiquinone biosynthesis, O2-independent, prokaryotes, chorismate (+ polyprenyl-PP) => ubiquinol (M00989)
